A KEGG organism pathway
Organism: Haemophilus influenzae PittEE (nontypeable) (Prokaryotes > Bacteria > other Gammaproteobacteria > Haemophilus)
Derived from the reference map by orthology, which does not show that the pathway is active here.

## Reaction sequence 1
1. D-Fructose 6-phosphate => D-Glucosamine 6-phosphate. L-Glutamine + D-Fructose 6-phosphate <=> L-Glutamate + D-Glucosamine 6-phosphate (R00768, EC 2.6.1.16). Catalysed by glutamine---fructose-6-phosphate transaminase (isomerizing): CGSHiEE_00845.
2. D-Glucosamine 6-phosphate <=> alpha-D-Glucosamine 1-phosphate. alpha-D-Glucosamine 1-phosphate <=> D-Glucosamine 6-phosphate (R02060, EC 5.4.2.10). Catalysed by phosphoglucosamine mutase: CGSHiEE_04920.
3. alpha-D-Glucosamine 1-phosphate => N-Acetyl-alpha-D-glucosamine 1-phosphate. Acetyl-CoA + alpha-D-Glucosamine 1-phosphate <=> CoA + N-Acetyl-alpha-D-glucosamine 1-phosphate (R05332, EC 2.3.1.157). Catalysed by bifunctional UDP-N-acetylglucosamine pyrophosphorylase / glucosamine-1-phosphate N-acetyltransferase: glmU (CGSHiEE_09010).
4. N-Acetyl-alpha-D-glucosamine 1-phosphate => UDP-N-acetyl-alpha-D-glucosamine. UTP + N-Acetyl-alpha-D-glucosamine 1-phosphate <=> Diphosphate + UDP-N-acetyl-alpha-D-glucosamine (R00416, EC 2.7.7.23). Catalysed by bifunctional UDP-N-acetylglucosamine pyrophosphorylase / glucosamine-1-phosphate N-acetyltransferase: glmU.
5. UDP-N-acetyl-alpha-D-glucosamine => UDP-N-acetyl-3-(1-carboxyvinyl)-D-glucosamine. Phosphoenolpyruvate + UDP-N-acetyl-alpha-D-glucosamine <=> UDP-N-acetyl-3-(1-carboxyvinyl)-D-glucosamine + Orthophosphate (R00660, EC 2.5.1.7). Catalysed by UDP-N-acetylglucosamine 1-carboxyvinyltransferase: CGSHiEE_06660.
6. UDP-N-acetyl-3-(1-carboxyvinyl)-D-glucosamine => UDP-N-acetylmuramate. UDP-N-acetylmuramate + NAD+ <=> UDP-N-acetyl-3-(1-carboxyvinyl)-D-glucosamine + NADH + H+ (R03191, EC 1.3.1.98). Catalysed by UDP-N-acetylmuramate dehydrogenase: murB (CGSHiEE_01715). Alternatively: UDP-N-acetylmuramate + NADP+ <=> UDP-N-acetyl-3-(1-carboxyvinyl)-D-glucosamine + NADPH + H+ (R03192, EC 1.3.1.98). Catalysed by UDP-N-acetylmuramate dehydrogenase: murB.

## Reaction sequence 2
1. alpha-D-Galactose => alpha-D-Galactose 1-phosphate. ATP + alpha-D-Galactose <=> ADP + alpha-D-Galactose 1-phosphate (R01092, EC 2.7.1.6). Catalysed by galactokinase: CGSHiEE_07965.
2. alpha-D-Galactose 1-phosphate <=> UDP-alpha-D-galactose. UDP-glucose + alpha-D-Galactose 1-phosphate <=> D-Glucose 1-phosphate + UDP-alpha-D-galactose (R00955, EC 2.7.7.12). Catalysed by UDPglucose--hexose-1-phosphate uridylyltransferase: CGSHiEE_07960.

## Further reactions
- D-Glucose 1-phosphate <=> UDP-glucose. UTP + D-Glucose 1-phosphate <=> Diphosphate + UDP-glucose (R00289, EC 2.7.7.9). Catalysed by UTP--glucose-1-phosphate uridylyltransferase: CGSHiEE_08000.
- N-Acetyl-D-glucosamine => N-Acetyl-D-glucosamine 6-phosphate. ATP + N-Acetyl-D-glucosamine <=> ADP + N-Acetyl-D-glucosamine 6-phosphate (R01201, EC 2.7.1.59). Catalysed by N-acetylglucosamine kinase: CGSHiEE_02450.
- D-Mannose 6-phosphate <=> D-Mannose 1-phosphate (R01818, EC 5.4.2.8). Catalysed by phosphomannomutase: CGSHiEE_08405.
- UDP-glucose <=> UDP-alpha-D-galactose (R00291, EC 5.1.3.2). Catalysed by UDP-glucose 4-epimerase: CGSHiEE_01245.
- D-Glucosamine 6-phosphate => D-Fructose 6-phosphate. D-Glucosamine 6-phosphate + H2O <=> D-Fructose 6-phosphate + Ammonia (R00765, EC 3.5.99.6). Catalysed by glucosamine-6-phosphate deaminase: nagB (CGSHiEE_02580).
- N-Acetyl-D-mannosamine => N-Acetyl-D-mannosamine 6-phosphate. ATP + N-Acetyl-D-mannosamine <=> ADP + N-Acetyl-D-mannosamine 6-phosphate (R02705, EC 2.7.1.60). Catalysed by N-acylmannosamine kinase: CGSHiEE_02565.
- N-Acetyl-D-mannosamine 6-phosphate <=> N-Acetyl-D-glucosamine 6-phosphate. N-Acetyl-D-glucosamine 6-phosphate <=> N-Acetyl-D-mannosamine 6-phosphate (R02087, EC 5.1.3.9). Catalysed by N-acylglucosamine-6-phosphate 2-epimerase: CGSHiEE_02560.
- N-Acetyl-D-glucosamine 6-phosphate => D-Glucosamine 6-phosphate. N-Acetyl-D-glucosamine 6-phosphate + H2O <=> D-Glucosamine 6-phosphate + Acetate (R02059, EC 3.5.1.25). Catalysed by N-acetylglucosamine-6-phosphate deacetylase: CGSHiEE_02585.
- N-Acetyl-D-glucosamine => N-Acetyl-D-glucosamine 6-phosphate. Protein N(pi)-phospho-L-histidine + N-Acetyl-D-glucosamine <=> Protein histidine + N-Acetyl-D-glucosamine 6-phosphate (R05199, EC 2.7.1.193). Catalysed by sugar PTS system EIIA component: CGSHiEE_03475.
- Chitobiose => N-Acetyl-D-glucosamine. Chitobiose + H2O <=> 2 N-Acetyl-D-glucosamine (R00022, EC 3.2.1.52). Catalysed by beta-N-acetylhexosaminidase: CGSHiEE_07165.
- N-Acetylmuramate => N-Acetylmuramic acid 6-phosphate. N-Acetylmuramate + Protein N(pi)-phospho-L-histidine <=> N-Acetylmuramic acid 6-phosphate + Protein histidine (R08559, EC 2.7.1.192). Catalysed by sugar PTS system EIIA component: CGSHiEE_03475.
- alpha-D-Glucose 6-phosphate <=> beta-D-Fructose 6-phosphate (R02740, EC 5.3.1.9). Catalysed by glucose-6-phosphate isomerase: CGSHiEE_05470.
- alpha-D-Glucose 6-phosphate <=> D-Fructose 6-phosphate (R13199, EC 5.3.1.9). Catalysed by glucose-6-phosphate isomerase: CGSHiEE_05470.
- D-Glucose 1-phosphate <=> ADP-glucose. ATP + D-Glucose 1-phosphate <=> Diphosphate + ADP-glucose (R00948, EC 2.7.7.27). Catalysed by glucose-1-phosphate adenylyltransferase: glgC (CGSHiEE_04325).
- D-Glucose => alpha-D-Glucose 6-phosphate. Protein N(pi)-phospho-L-histidine + D-Glucose <=> Protein histidine + alpha-D-Glucose 6-phosphate (R02738, EC 2.7.1.199). Catalysed by sugar PTS system EIIA component: CGSHiEE_03475.

## Other genes on the map
- CGSHiEE_02575: N-acetylneuraminate lyase [K01639; EC 4.1.3.3]
- CGSHiEE_04135: acylneuraminate cytidylyltransferase [K00983; EC 2.7.7.43]

The pathway described above: Amino sugar and nucleotide sugar metabolism - Haemophilus influenzae PittEE (nontypeable)
KEGG pathway hip00520
Class: Metabolism > Glycan biosynthesis and metabolism

## Modules complete in this genome
- UDP-Gal biosynthesis, Gal => UDP-Gal (M00554)
- UDP-GlcNAc biosynthesis, prokaryotes, Fru-6P => UDP-GlcNAc (M00909)
- UDP-MurNAc biosynthesis, Fru-6P => UDP-MurNAc (M00995)
